One subsystem of AGORA2 Bacillus thuringiensis serovar thuringiensis str T01001, a genome-scale metabolic model of Bacillus thuringiensis serovar thuringiensis str T01001, version 2.01: 31 reactions and 32 genes.

reaction | equation | compartment | EC | gene rule | PMID
4-amino-4-deoxychorismate synthase | chorismate + L-glutamine -> 4-amino-4-deoxychorismate + L-glutamate | cytosol | 2.6.1.85 | 527025.3.1783_21.peg or 527025.3.1784_22.peg | -
4-aminobenzoate synthase | 4-amino-4-deoxychorismate -> 4-Aminobenzoate + H+ + Pyruvate | cytosol | 4.1.3.38 | 527025.3.1782.peg | -
dihydropteroate synthase | 2-Amino-4-hydroxy-6-hydroxymethyl-7,8-dihydropteridine + 4-Aminobenzoate -> Dihydropteroate + H2O | cytosol | 2.5.1.15 | g.2101.peg.102 | -
dihydrofolate synthase | ATP + Dihydropteroate + L-glutamate -> ADP + 7,8-Dihydrofolate + H+ + phosphate | cytosol | 6.3.2.12 | 527025.3.6205_11_19.peg | -
dihydrofolate reductase | 7,8-Dihydrofolate + NADP+ <-> Folate + NADPH | cytosol | 1.5.1.3 | g.2101.peg.1506 or g.2101.peg.3720 or g.2101.peg.4759 or g.2101.peg.1817 | -
Dihydrofolate Reductase | 7,8-Dihydrofolate + H+ + NADPH <-> NADP+ + 5,6,7,8-Tetrahydrofolate | cytosol | 1.5.1.3 | 527025.3.1781_16.peg or 527025.3.2104_12.peg or 527025.3.2105_12.peg or 527025.3.3810_12.peg or 527025.3.4781_12.peg | -
Folylpolyglutamate Synthetase | ATP + 4 L-glutamate + 5,6,7,8-Tetrahydrofolate -> pentaglutamyl folate (THF) + ADP + 3 H2O + H+ + phosphate | cytosol | 6.3.2.17 | 527025.3.peg.6205 | -
TetrahydrofolateL-glutamate gamma-ligase (ADP-forming) | ATP + L-glutamate + 5,6,7,8-Tetrahydrofolate -> ADP + H+ + phosphate + Tetrahydrofolyl-[Glu](2) | cytosol | 6.3.2.17 | 527025.3.6205_11_19.peg | -
Formate-Tetrahydrofolate Ligase | ATP + Formate + 5,6,7,8-Tetrahydrofolate -> 10-Formyltetrahydrofolate + ADP + phosphate | cytosol | 6.3.2.17 | g.2101.peg.2353 | -
Folylpolyglutamate Synthetase (10Fthf) | 10-Formyltetrahydrofolate + ATP + 4 L-glutamate -> 10-formyltetrahydrofolate-[Glu](5) + ADP + 3 H2O + H+ + phosphate | cytosol | 6.3.2.17 | g.2101.peg.5311 and g.2101.peg.5311 | -
Methenyltetrahydrofolate Cyclohydrolase | H2O + 5,10-Methenyltetrahydrofolate <-> 10-Formyltetrahydrofolate + H+ | cytosol | 3.5.4.9 | g.2101.peg.2353 or (g.2101.peg.5391 and g.2101.peg.5391) | -
Glutamate formiminotransferase (EC 2.1.2.5) @ Glutamate formyltransferase | 5-Formiminotetrahydrofolate + L-glutamate <-> N-Formimidoyl-L-glutamate + H+ + 5,6,7,8-Tetrahydrofolate | cytosol | 2.1.2.5 | g.2101.peg.4969 | -
Glycine Cleavage System | Glycine + NAD+ + 5,6,7,8-Tetrahydrofolate -> CO2 + 5,10-Methylenetetrahydrofolate + NADH + Ammonium | cytosol | 2.1.2.10 | g.2101.peg.6134 | -
methylenetetrahydrofolate reductase NADPH2 | 5-Methyltetrahydrofolate + NADP+ <-> 2 H+ + 5,10-Methylenetetrahydrofolate + NADPH | cytosol | 1.5.1.20 | g.2101.peg.5053 | -
Methylenetetrahydrofolate Dehydrogenase (NADP) | 5,10-Methylenetetrahydrofolate + NADP+ <-> 5,10-Methenyltetrahydrofolate + NADPH | cytosol | 1.5.1.5 | g.2101.peg.5391 and g.2101.peg.5391 | -
aminomethyltransferase | 5-formyltetrahydrofolate(2-) + H+ <-> H2O + 5,10-Methenyltetrahydrofolate | cytosol | - | g.2101.peg.6134 | -
dihydropteroate synthase | 4-Aminobenzoate + 6-hydroxymethyl-dihydropterin pyrophosphate -> Dihydropteroate + Diphosphate | cytosol | 2.5.1.15 | 527025.3.peg.1781 | -
dihydropteroate synthase | 2-Amino-4-hydroxy-6-hydroxymethyl-7,8-dihydropteridine diphosphate + 4-Aminobenzoate -> Dihydropteroate + Diphosphate | cytosol | 2.5.1.15 | 527025.3.1781_16.peg | -
alkaline phosphatase (Dihydroneopterin) | 7,8-dihydroneopterin 3-triphosphate(4-) + 3 H2O -> Dihydroneopterin + 2 H+ + 3 phosphate | cytosol | 3.1.3.1 | g.2101.peg.5662 or g.2101.peg.4467 | -
dihydroneopterin aldolase | Dihydroneopterin -> 2-Amino-4-hydroxy-6-hydroxymethyl-7,8-dihydropteridine + glycolaldehyde | cytosol | 4.1.2.25 | 527025.3.1780_7.peg | -
2-amino-4-hydroxy-6-hydroxymethyldihydropteridine diphosphokinase | 2-Amino-4-hydroxy-6-hydroxymethyl-7,8-dihydropteridine + ATP -> 2-Amino-4-hydroxy-6-hydroxymethyl-7,8-dihydropteridine diphosphate + AMP + H+ | cytosol | 2.7.6.3 | 527025.3.1779.peg | -
dihydroneopterin aldolase | Dihydroneopterin -> 6-hydroxymethyl dihydropterin + glycolaldehyde | cytosol | 4.1.2.25 | 527025.3.peg.1780 | -
6-hydroxymethyl-dihydropterin pyrophosphokinase | 6-hydroxymethyl dihydropterin + ATP -> 6-hydroxymethyl-dihydropterin pyrophosphate + AMP + H+ | cytosol | 2.7.6.3 | 527025.3.peg.1779 | -
Meso-diaminopimelate D-dehydrogenase | meso-2,6-Diaminoheptanedioate + H2O + NADP+ <-> H+ + L-2-Amino-6-oxopimelate + NADPH + Ammonium | cytosol | 1.4.1.16 | 527025.3.3094.peg | -
Dihydroneopterin triphosphate pyrophosphatase | 7,8-dihydroneopterin 3-triphosphate(4-) + H2O -> Dihydroneopterin monophosphate + H+ + Diphosphate | cytosol | 3.6.1.- | - | -
Dihydroneopterin monophosphate dephosphorylase | Dihydroneopterin monophosphate + H2O -> Dihydroneopterin + phosphate | cytosol | 3.6.1.- | - | -
5-Formethyltetrahydrofolate Cyclo-Ligase | 5-formyltetrahydrofolate(2-) + ATP -> ADP + 5,10-Methenyltetrahydrofolate + phosphate | cytosol | 6.3.3.2 | g.2101.peg.5354 | -
GTP 7, 8-8, 9-Dihydrolase | GTP + H2O -> Formamidopyrimidine nucleoside triphosphate | cytosol | 3.5.4.16 | g.2101.peg.2003 or g.2101.peg.4028 | -
Formamidopyrimidine Nucleoside Triphosphate 7, 8-8, 9-Dihydrolase | Formamidopyrimidine nucleoside triphosphate + H2O -> 2,5-Diaminopyrimidine nucleoside triphosphate + Formate + H+ | cytosol | 3.5.4.16 | g.2101.peg.2003 or g.2101.peg.4028 | -
GTP 7, 8-8, 9-Dihydrolase | 2,5-Diaminopyrimidine nucleoside triphosphate -> 2,5-Diamino-6-(5-triphosphoryl-3,4-trihydroxy-2-oxopentyl)- amino-4-oxopyrimidine | cytosol | 3.5.4.16 | g.2101.peg.2003 or g.2101.peg.4028 | -
2-Amino-4-Hydroxy-6- (Erythro-1, 2, 3-Trihydroxypropyl) Dihydropteridine Triphosphate 7, 8-8, 9-Dihydrolase | 7,8-dihydroneopterin 3-triphosphate(4-) + H2O -> 2,5-Diamino-6-(5-triphosphoryl-3,4-trihydroxy-2-oxopentyl)- amino-4-oxopyrimidine | cytosol | 3.5.4.16 | g.2101.peg.2003 or g.2101.peg.4028 | -

Subsystem: Folate metabolism